Organism: Bos taurus
Category: Metabolite Pathway / Metabolic
Propagated by homology from SMP0022995

Description:
A triglyceride (TG, triacylglycerol, TAG, or triacylglyceride) is an ester derived from glycerol and three fatty acids. Triglycerides are the main constituents of body fat in humans and other animals, as well as vegetable fat. They are also present in the blood to enable the bidirectional transference of adipose fat and blood glucose from the liver, and are a major component of human skin oils. (Wikipedia) De novo biosynthesis of triglycerides is also known as the phosphatidic acid pathway, and it is mainly associated with the liver and adipose tissue. All membrane-localized enzymes are coloured dark green in the image. First, dihydroxyacetone phosphate (or glycerone phosphate) from glycolysis is used by the cytosolic enzyme glycerol-3-phosphate dehydrogenase [NAD(+)] to synthesize sn-glycerol 3-phosphate. Second, the mitochondrial outer membrane enzyme glycerol-3-phosphate acyltransferase esterifies an acyl-group to the sn-1 position of sn-glycerol 3-phosphate to form 1-acyl-sn-glycerol 3-phosphate (lysophosphatidic acid or LPA). The next three steps are localized to the endoplasmic reticulum membrane. The enzyme 1-acyl-sn-glycerol-3-phosphate acyltransferase converts LPA into phosphatidic acid (1,2-diacyl-sn-glycerol 3-phosphate) by esterifying an acyl-group to the sn-2 position of the glycerol backbone. Next, magnesium-dependent phosphatidate phosphatase catalyzes the conversion of phosphatidic acid into diacylglycerol. Last, the enzyme diacylglycerol O-acyltransferase synthesizes triacylglycerol from diacylglycerol and a fatty acyl-CoA.

Reactions among these elements:
1. Dihydroxyacetone phosphate + NADH => Glycerol 3-phosphate + NAD; catalysed by Glycerol-3-phosphate dehydrogenase [NAD(+)], cytoplasmic (GPD1)
2. Meadoyl-CoA + Glycerol 3-phosphate => Coenzyme A + LysoPA(20:3(5Z,8Z,11Z)/0:0); catalysed by Glycerol-3-phosphate acyltransferase (GNPAT)
3. LysoPA(20:3(5Z,8Z,11Z)/0:0) + Tetradecanoyl-CoA  => Coenzyme A + PA(20:3(5Z,8Z,11Z)/14:0); catalysed by 1-Acyl-sn-glycerol-3-phosphate acyltransferase
4. PA(20:3(5Z,8Z,11Z)/14:0) + Water => DG(20:3(5Z,8Z,11Z)/14:0/0:0) + Phosphate; catalysed by Phosphatidate phosphatase
5. DG(20:3(5Z,8Z,11Z)/14:0/0:0) + Erucoyl-CoA => TG(20:3(5Z,8Z,11Z)/14:0/22:1(13Z)) + Coenzyme A; catalysed by Diacylglycerol O-acyltransferase

Proteins:
Glycerol-3-phosphate dehydrogenase [NAD(+)], cytoplasmic (GPD1, Q5EA88)

Metabolites:
Coenzyme A; DG(20:3(5Z,8Z,11Z)/14:0/0:0); Dihydroxyacetone phosphate; Erucoyl-CoA; Glycerol 3-phosphate; Hydrogen Ion; LysoPA(20:3(5Z,8Z,11Z)/0:0); Meadoyl-CoA; NAD; NADH; PA(20:3(5Z,8Z,11Z)/14:0); Phosphate; Tetradecanoyl-CoA ; TG(20:3(5Z,8Z,11Z)/14:0/22:1(13Z)); Water

References:
PMID 16305752, PMID 16276094, PMID 11860120, PMID 19393038, PMID 11827942, PMID 12077321

Pathway: De Novo Triacylglycerol Biosynthesis TG(20:3(5Z,8Z,11Z)/14:0/22:1(13Z)) (SMP0155600, PW157269)